Generated by homology with MetaCyc database (JunGeng/Microbiota-D3): UTP and CTP de novo biosynthesis
Organism: an organism or community that the file does not name
3 reactions and 3 genes.

- ATP + UMP → ADP + UDP in the system. UMP kinase (EC 2.7.4.22, 2.7.4.14), encoded by WP_002564426.1.
- ATP + UDP → ADP + UTP in the system. UDP kinase (EC 2.7.4.6), encoded by WP_002566493.1.
- ATP + L-glutamine + UTP + H2O → ADP + CTP + L-glutamate + 2 H+ + phosphate in the system. CTP synthetase;CTP synthase (EC 6.3.4.2), encoded by WP_002578014.1.

Genes: WP_002578014.1, WP_002564426.1, WP_002566493.1